The Consensus Genome-Scale Metabolic Model of Yeast (hongzhonglu/digital_cell_course): Valine, leucine and isoleucine metabolism
Organism: Saccharomyces cerevisiae S288C
19 reactions and 10 genes.

reaction | equation | compartment | EC | gene rule | PMID
2-aceto-2-hydroxybutanoate synthase | 2-oxobutanoate + H+ + pyruvate => (S)-2-acetyl-2-hydroxybutanoate + CO2 | mitochondrion | 2.2.1.6 | (ILV6 and ILV2) or ILV2 | 8972574
ketol-acid reductoisomerase (2-aceto-2-hydroxybutanoate) | (S)-2-acetyl-2-hydroxybutanoate + H+ + NADPH => (2R,3R)-2,3-dihydroxy-3-methylpentanoate + NADP(+) | mitochondrion | 1.1.1.86 | ILV5 | 3027658
dihydroxy-acid dehydratase (2,3-dihydroxy-3-methylpentanoate) | (2R,3R)-2,3-dihydroxy-3-methylpentanoate => (S)-3-methyl-2-oxopentanoate + H2O | mitochondrion | 4.2.1.9 | ILV3 | 14576278
isoleucine transaminase | 2-oxoglutarate + L-isoleucine <=> (S)-3-methyl-2-oxopentanoate + L-glutamate | mitochondrion | 2.6.1.42 | BAT1 | 8798704
leucine transaminase | 2-oxoglutarate + L-leucine <=> 4-methyl-2-oxopentanoate + L-glutamate | mitochondrion | 2.6.1.42 | BAT1 | 8798704
valine transaminase, mitochondiral | 2-oxoglutarate + L-valine <=> 3-methyl-2-oxobutanoate + L-glutamate | mitochondrion | 2.6.1.42 | BAT1 | 9748245
2-isopropylmalate synthase | 3-methyl-2-oxobutanoate + acetyl-CoA + H2O => 2-isopropylmalate + CoA + H+ | mitochondrion | 2.3.3.13 | LEU4 | 6090272
2-isopropylmalate synthase | 3-methyl-2-oxobutanoate + acetyl-CoA + H2O => 2-isopropylmalate + CoA + H+ | cytoplasm | 2.3.3.13 | LEU4 or LEU9 | 6090272
2-isopropylmalate hydratase | 2-isopropylmaleic acid + H2O <=> 2-isopropylmalate | cytoplasm | 4.2.1.33 | LEU1 | 3071717
2-oxo-4-methyl-3-carboxypentanoate decarboxylation | (2S)-2-isopropyl-3-oxosuccinate + H+ => 4-methyl-2-oxopentanoate + CO2 | mitochondrion | 2.6.1.42 | - | -
3-isopropylmalate dehydratase | (2R,3S)-3-isopropylmalate <=> 2-isopropylmaleic acid + H2O | cytoplasm | 4.2.1.33 | LEU1 | 3071717
3-isopropylmalate dehydrogenase | (2R,3S)-3-isopropylmalate + NAD => (2S)-2-isopropyl-3-oxosuccinate + H+ + NADH | cytoplasm | 1.1.1.85 | LEU2 | 6297759
2-oxo-4-methyl-3-carboxypentanoate decarboxylation | (2S)-2-isopropyl-3-oxosuccinate + H+ => 4-methyl-2-oxopentanoate + CO2 | cytoplasm | 2.6.1.42 | - | -
leucine transaminase | 2-oxoglutarate + L-leucine <=> 4-methyl-2-oxopentanoate + L-glutamate | cytoplasm | 2.6.1.42 | BAT2 | 9748245
isoleucine transaminase | 2-oxoglutarate + L-isoleucine <=> (S)-3-methyl-2-oxopentanoate + L-glutamate | cytoplasm | 2.6.1.42 | BAT2 | 8798704
acetolactate synthase | H+ + 2 pyruvate => 2-acetyllactic acid + CO2 | mitochondrion | 2.2.1.6 | (ILV6 and ILV2) or ILV2 | 8972574
acetohydroxy acid isomeroreductase | 2-acetyllactic acid + H+ + NADPH => (R)-2,3-dihydroxy-3-methylbutanoate + NADP(+) | mitochondrion | 1.1.1.86 | ILV5 | 8972574
dihydroxy-acid dehydratase (2,3-dihydroxy-3-methylbutanoate) | (R)-2,3-dihydroxy-3-methylbutanoate => 3-methyl-2-oxobutanoate + H2O | mitochondrion | 4.2.1.9 | ILV3 | 14576278
(2R,3S)-3-methylmalate:NAD+ oxidoreductase | NAD + (2R,3S)-3-methylmalate => 2-oxobutanoate + CO2 + NADH | cytoplasm | 1.1.1.-, 1.1.1.85 | - | -

Genes: ILV6, ILV2, LEU1, LEU4, LEU9, LEU2, ILV5, ILV3, BAT2, BAT1